B_ovatus (behzadk/ParaGEM): Methionine Metabolism
Organism: an organism or community that the file does not name
16 reactions and 12 genes.
The model file names no subsystems; reactions are grouped by the subsystem or pathway that their identifiers have in BiGG, VMH, KEGG or MetaCyc, so a group may be only a fragment of its pathway.

1. Adenosylhomocysteinase (AHCi), EC 3.3.1.1
   S-Adenosyl-L-homocysteine + H2O <=> Adenosine + L-Homocysteine  (cytosol)
   Genes: EDO12134_1

2. Methionine synthase (METS), EC 2.1.1.13
   5-Methyltetrahydrofolate + L-Homocysteine => H+ + L-Methionine + 5,6,7,8-Tetrahydrofolate  (cytosol)
   Genes: EDO12558_1 or EDO13020_1

3. Methionine adenosyltransferase (METAT), EC 2.5.1.6
   ATP + H2O + L-Methionine => S-Adenosyl-L-methionine + Phosphate + Diphosphate  (cytosol)
   Genes: EDO11708_1

4. METS (METS_1), EC 2.1.1.13
   5-Methyltetrahydrofolate + L-Homocysteine => L-Methionine + 5,6,7,8-Tetrahydrofolate  (cytosol)
   Genes: EDO13020_1

5. S-adenosylhomocysteine nucleosidase (AHCYSNS), EC 3.2.2.9
   S-Adenosyl-L-homocysteine + H2O => Adenine + S-Ribosyl-L-homocysteine  (cytosol)
   Genes: EDO09397_1

6. S-ribosylhomocysteine cleavage enzyme (RHCCE), EC 4.4.1.21
   S-Ribosyl-L-homocysteine => 4,5-dihydroxy-2,3-pentanedione + L-Homocysteine  (cytosol)

7. 4,5-dihydroxy-2,3-pentanedione cyclization (spontaneous) (DHPTDCs2)
   4,5-dihydroxy-2,3-pentanedione => (2R,4S)-2-methyl-2,4-dihydroxydihydrofuran-3-one  (cytosol)
   Genes: none (spontaneous)

8. (2R,4S)-2-methyl-2,3,3,4-tetrahydroxytetrahydrofuran synthesis (spontaneous) (MTHTHFSs)
   H2O + (2R,4S)-2-methyl-2,4-dihydroxydihydrofuran-3-one => (2R,4S)-2-methyl-2,3,3,4-tetrahydroxytetrahydrofuran  (cytosol)
   Genes: none (spontaneous)

9. Homoserine O trans acetylase (HSERTA), EC 2.3.1.31
   Acetyl-CoA + L-Homoserine <=> CoA + O Acetyl L homoserine  (cytosol)
   Genes: EDO11105_1 or EDO11128_1

10. O acetylhomoserine  thiol  lyase (AHSERL2), EC 2.5.1.49
   Hydrogen sulfide + O Acetyl L homoserine => Acetate + H+ + L-Homocysteine  (cytosol)
   Genes: EDO09677_1 or EDO11128_1 or EDO12957_1

11. Homoserine O-succinyltransferase (HSST), EC 2.3.1.46
   L-Homoserine + Succinyl-CoA => CoA + O-Succinyl-L-homoserine  (cytosol)
   Genes: EDO11105_1

12. O-succinylhomoserine lyase (L-cysteine) (SHSL1), EC 2.5.1.48
   L-Cysteine + O-Succinyl-L-homoserine => L-Cystathionine + H+ + Succinate  (cytosol)
   Genes: EDO09677_1

13. Cystathionine b-lyase (CYSTL), EC 4.4.1.8
   L-Cystathionine + H2O => L-Homocysteine + Ammonium + Pyruvate  (cytosol)
   Genes: EDO09086_1 or EDO13450_1

14. O-succinylhomoserine lyase (H2S) (SHSL2r), EC 2.5.1.48
   Hydrogen sulfide + O-Succinyl-L-homoserine => H+ + L-Homocysteine + Succinate  (cytosol)
   Genes: EDO11128_1

15. L-methionine-S-oxide reductase (METSOXR1), EC 1.8.4.14
   L-Methionine Sulfoxide + Reduced thioredoxin => H2O + L-Methionine + Oxidized thioredoxin  (cytosol)
   Genes: EDO12775_1

16. L-methionine-R-sulfoxide reductase (METSOXR2), EC 1.8.4.14
   L-methionine-R-sulfoxide + Reduced thioredoxin => H2O + L-Methionine + Oxidized thioredoxin  (cytosol)
   Genes: EDO12775_1

Genes: EDO12134_1, EDO09397_1, EDO09677_1, EDO11128_1, EDO12957_1, EDO09086_1, EDO13450_1, EDO11105_1, EDO11708_1, EDO12558_1, EDO13020_1, EDO12775_1